One subsystem of GintestinalisAssemblageBGS (maureencarey/paradigm), a genome-scale metabolic model of an organism or community that the file does not name: 4 reactions and 3 genes.
The model file names no subsystems; reactions are grouped by the subsystem or pathway that their identifiers have in BiGG, VMH, KEGG or MetaCyc, so a group may be only a fragment of its pathway.

- Phosphate + N Ribosylnicotinamide C11H15N2O5 -> H+ + Nicotinamide + Alpha-D-Ribose 1-phosphate in the cytoplasm. Purine nucleoside phosphorylase (EC 2.4.2.1), encoded by GL50581_1357-t26_1-p1.
- S-Adenosyl-L-methionine + Nicotinamide -> 1 Methylnicotinamide + S-Adenosyl-L-homocysteine in the cytoplasm. Nicotinamide N methyltransferase (EC 2.1.1.1), encoded by GL50581_1927-t26_1-p1.
- H+ + Nicotinate + Alpha-D-Ribose 1-phosphate -> Nicotinate D-ribonucleoside + Phosphate in the cytoplasm. Nucleotide phosphatase (EC 2.4.2.1), encoded by GL50581_1357-t26_1-p1.
- ATP + Deamino-NAD+ + L-Glutamine + H2O -> AMP + L-Glutamate + H+ + Nicotinamide adenine dinucleotide + Diphosphate in the cytoplasm. Nicotinate-mononucleotide adenylyltransferase (EC 6.3.5.1), encoded by GL50581_1690-t26_1-p1.

Genes: GL50581_1357-t26_1-p1, GL50581_1927-t26_1-p1, GL50581_1690-t26_1-p1

Subsystem: NAD Metabolism